One subsystem of S1SBMLmodel (Benjamin-Reyes-S/Microbiome_Knowledge_Graph_Use_Cases), a genome-scale metabolic model of Homo sapiens: 4 reactions and 4 genes.

reaction | equation | compartment | EC | gene rule | PMID
ARGSS ATP + L-Citrulline + L-Aspartate --> AMP + Diphosphate + N-(L-Arginino)succinate | ATP + L-Aspartate + L-Citrulline -> H + AMP + Diphosphate + N-(L-Arginino)succinate | cytosol | 6.3.4.5 | ASS1 | -
ARGSL N-(L-Arginino)succinate --> Fumarate + L-Arginine | N-(L-Arginino)succinate <-> Fumarate + L-Arginine | cytosol | 4.3.2.1 | ASL | -
ARGN L-Arginine + H2O --> L-Ornithine + Urea | H2O + L-Arginine -> L-Ornithine + Urea | cytosol | 3.5.3.1, 3.5.3.7 | ARG1 | -
ARGNm L-Arginine + H2O --> L-Ornithine + Urea | H2O + L-Arginine -> L-Ornithine + Urea | mitochondrion | 3.5.3.1, 3.5.3.7 | ARG2 or ARG1 | -

Genes: ARG1, ASL, ASS1, ARG2

Subsystem: Urea Cycle